AGORA2 Escherichia coli O157 H7 str EC4191: Glutathione metabolism
Organism: Escherichia coli O157 H7 str EC4191
8 reactions and 12 genes.

reaction | equation | compartment | EC | gene rule | PMID
5GLUP5T1: (5-Glutamyl)-peptide:amino-acid 5-glutamyltransferase | L-3-Cyanoalanine + L-glutamate + proton <-> gamma-Glutamyl-beta-cyanoalanine + Water | cytosol | 2.3.2.2 | EC4191_RS0125405 | -
5GLUP5T2: (5-Glutamyl)-peptide:amino-acid 5-glutamyltransferase | L-3-Cyanoalanine + L-glutamate + 2 proton -> gamma-Glutamyl-3-aminopropiononitrile + Carbon dioxide + Water | cytosol | 2.3.2.2 | EC4191_RS0125405 | -
AMPTASECG: Alanyl Aminopeptidase (Cys-Gly) | L-cysteinylglycine + Water -> L-cysteine + Glycine | cytosol | 3.4.11.1, 3.4.11.2, 3.4.11.23, 3.4.13.-, 3.4.13.18 | EC4191_RS0111435 or EC4191_RS0112890 or EC4191_RS0103970 or EC4191_RS0109090 or EC4191_RS0103600 or EC4191_RS0123085 or EC4191_RS0112645 | -
GLUCYS: Gamma-Glutamylcysteine Synthetase | ATP + L-cysteine + L-glutamate -> ADP + gamma-L-Glutamyl-L-cysteine + proton + hydrogenphosphate | cytosol | 6.3.2.2 | EC4191_RS0111165 | -
GTHS: Glutathione Synthetase | ATP + gamma-L-Glutamyl-L-cysteine + Glycine -> ADP + Reduced glutathione + proton + hydrogenphosphate | cytosol | 6.3.2.3 | EC4191_RS0123755 | -
GTHP: Glutathione Peroxidase | 2 Reduced glutathione + Hydrogen peroxide -> Oxidized glutathione + 2 Water | cytosol | 1.11.1.9 | EC4191_RS0122225 | -
GTHRD: glutathione disulfide reductase | 2 Reduced glutathione + Nicotinamide adenine dinucleotide phosphate <-> Oxidized glutathione + proton + Nicotinamide adenine dinucleotide phosphate - reduced | cytosol | 1.8.1.7 | EC4191_RS0125810 | -
GGTA: Gamma-glutamyltransferase | L-cysteinylglycine + L-glutamate -> Reduced glutathione + Water | cytosol | 2.3.2.2 | EC4191_RS0125405 | -

Genes: EC4191_RS0125405, EC4191_RS0111435, EC4191_RS0112890, EC4191_RS0103970, EC4191_RS0109090, EC4191_RS0103600, EC4191_RS0123085, EC4191_RS0112645, EC4191_RS0111165, EC4191_RS0122225, EC4191_RS0125810, EC4191_RS0123755